# Glyoxylate and dicarboxylate metabolism - Pectobacterium atrosepticum 21A
KEGG pathway pato00630
Organism: Pectobacterium atrosepticum 21A (Prokaryotes > Bacteria > Enterobacteria > Pectobacterium)
Projected from a reference pathway through KEGG orthologs, so not all of it need apply to this organism.
Class: Metabolism > Carbohydrate metabolism

Glyoxylate cycle (module M00012, complete in this genome):
Step 1: Acetyl-CoA + Oxaloacetate <=> Citrate. Citrate + CoA <=> Acetyl-CoA + H2O + Oxaloacetate (R00351, EC 2.3.3.1). Catalysed by citrate synthase: GZ59_41760, gltA (GZ59_13880).
Step 2: Citrate <=> cis-Aconitate. Citrate <=> cis-Aconitate + H2O (R01325, EC 4.2.1.3). Catalysed by aconitate hydratase: acnA (GZ59_26580); aconitate hydratase 2 / 2-methylisocitrate dehydratase: acnB (GZ59_37740).
Step 3: cis-Aconitate <=> Isocitrate. Isocitrate <=> cis-Aconitate + H2O (R01900, EC 4.2.1.3). Catalysed by aconitate hydratase: acnA; aconitate hydratase 2 / 2-methylisocitrate dehydratase: acnB.
Step 4: Isocitrate => Glyoxylate. Isocitrate <=> Succinate + Glyoxylate (R00479, EC 4.1.3.1). Catalysed by isocitrate/methylisocitrate lyase: aceA (GZ59_40390).
Step 5: Acetyl-CoA + Glyoxylate <=> (S)-Malate. (S)-Malate + CoA <=> Acetyl-CoA + H2O + Glyoxylate (R00472, EC 2.3.3.9). Catalysed by malate synthase: aceB (GZ59_40400).
Step 6: (S)-Malate <=> Oxaloacetate. (S)-Malate + NAD+ <=> Oxaloacetate + NADH + H+ (R00342, EC 1.1.1.37). Catalysed by malate dehydrogenase: mdh (GZ59_05880).

Further reactions:
* Acetyl-CoA => Acetoacetyl-CoA. 2 Acetyl-CoA <=> CoA + Acetoacetyl-CoA (R00238, EC 2.3.1.9). Catalysed by acetyl-CoA C-acetyltransferase: atoB (GZ59_13080).
* Crotonoyl-CoA => (2S)-Ethylmalonyl-CoA. (2S)-Ethylmalonyl-CoA + NADP+ <=> Crotonoyl-CoA + CO2 + NADPH + H+ (R09291, EC 1.3.1.85). Catalysed by crotonyl-CoA carboxylase/reductase: cfa8B (GZ59_09850).
* 2-Phosphoglycolate => Glycolate. 2-Phosphoglycolate + H2O <=> Glycolate + Orthophosphate (R01334, EC 3.1.3.18). Catalysed by phosphoglycolate phosphatase: gph (GZ59_41430).
* Glycine => L-Serine. 5,10-Methylenetetrahydrofolate + Glycine + H2O <=> Tetrahydrofolate + L-Serine (R00945, EC 2.1.2.1). Catalysed by glycine hydroxymethyltransferase: glyA (GZ59_32650), GZ59_41020.
* Hydroxypyruvate => D-Glycerate. D-Glycerate + NAD+ <=> Hydroxypyruvate + NADH + H+ (R01388, EC 1.1.1.29, 1.1.1.81). Catalysed by glycerate dehydrogenase: hprA (GZ59_18390); glyoxylate/hydroxypyruvate/2-ketogluconate reductase: tkrA (GZ59_00820).
* Hydroxypyruvate => D-Glycerate. D-Glycerate + NADP+ <=> Hydroxypyruvate + NADPH + H+ (R01392, EC 1.1.1.79, 1.1.1.81). Catalysed by glyoxylate/hydroxypyruvate/2-ketogluconate reductase: tkrA.
* Glycine => Ammonia. Glycine + Tetrahydrofolate + NAD+ <=> 5,10-Methylenetetrahydrofolate + Ammonia + CO2 + NADH + H+ (R01221, EC 1.4.1.27). Catalysed by glycine cleavage system P protein (glycine dehydrogenase): gcvP (GZ59_06520); dihydrolipoyl dehydrogenase: lpdA (GZ59_37820); glycine cleavage system T protein (aminomethyltransferase): gcvT (GZ59_06500); glycine cleavage system H protein: gcvH (GZ59_06510).
* Glycolaldehyde <=> Glycolate. Glycolaldehyde + NAD+ + H2O <=> Glycolate + NADH + H+ (R01333, EC 1.2.1.21). Catalysed by lactaldehyde dehydrogenase / glycolaldehyde dehydrogenase: aldA (GZ59_01240).
* Glycolate <=> Glyoxylate. Glycolate + NADP+ <=> Glyoxylate + NADPH + H+ (R00465, EC 1.1.1.79). Catalysed by glyoxylate/hydroxypyruvate/2-ketogluconate reductase: tkrA.
* Glycolate <=> Glyoxylate. Glycolate + NAD+ <=> Glyoxylate + NADH + H+ (R00717, EC 1.1.1.29). Catalysed by glycerate dehydrogenase: hprA.
* L-Glutamate => L-Glutamine. ATP + L-Glutamate + Ammonia <=> ADP + Orthophosphate + L-Glutamine (R00253, EC 6.3.1.2). Catalysed by glutamine synthetase: glnA (GZ59_00340).
* D-Glycerate <=> 2-Hydroxy-3-oxopropanoate. D-Glycerate + NAD+ <=> 2-Hydroxy-3-oxopropanoate + NADH + H+ (R01745, EC 1.1.1.60). Catalysed by 2-hydroxy-3-oxopropionate reductase: garR (GZ59_35970).
* D-Glycerate <=> 2-Hydroxy-3-oxopropanoate. D-Glycerate + NADP+ <=> 2-Hydroxy-3-oxopropanoate + NADPH + H+ (R01747, EC 1.1.1.60). Catalysed by 2-hydroxy-3-oxopropionate reductase: garR.
* D-Glycerate => 2-Phospho-D-glycerate. D-Glycerate + ATP <=> 2-Phospho-D-glycerate + ADP (R08572, EC 2.7.1.165). Catalysed by glycerate 2-kinase: GZ59_35960.
* Acetate => Acetyl-CoA. ATP + Acetate + CoA <=> AMP + Diphosphate + Acetyl-CoA (R00235, EC 6.2.1.1). Catalysed by acetyl-CoA synthetase: GZ59_07150.
* 4-Hydroxy-2-oxoglutarate <=> Pyruvate + Glyoxylate (R00470, EC 4.1.3.42). Catalysed by 2-dehydro-3-deoxyphosphogluconate aldolase / (4S)-4-hydroxy-2-oxoglutarate aldolase: eda (GZ59_20780).
* N-Formylderivatives => Formate. 10-Formyltetrahydrofolate + H2O <=> Formate + Tetrahydrofolate (R00944, EC 3.5.1.10). Catalysed by formyltetrahydrofolate deformylase: purU (GZ59_22290).
* Ethylene glycol <=> Glycolaldehyde. Ethylene glycol + NAD+ <=> Glycolaldehyde + NADH + H+ (R01781, EC 1.1.1.77). Catalysed by lactaldehyde reductase: fucO (GZ59_06490).

Compounds on the reference map, across all species:
Oxygen; CO2; Ammonia; Pyruvate; Acetyl-CoA; L-Glutamate; 2-Oxoglutarate; Hydrogen peroxide; Acetate; Oxaloacetate; Glycine; Succinate; Glyoxylate; Formate; L-Glutamine; L-Serine; Succinyl-CoA; Propanoyl-CoA; Glycerone phosphate; Butanoyl-CoA; (S)-Malate; Citrate; Glycolate; Hydroxypyruvate; 3-Phospho-D-glycerate; Oxalate; D-Glycerate; Glycolaldehyde; Isocitrate; Oxalyl-CoA; Acetoacetyl-CoA; cis-Aconitate; meso-Tartaric acid; 2-Phospho-D-glycerate; (S)-Methylmalonyl-CoA; Formyl-CoA; Crotonoyl-CoA; Pentanoyl-CoA; (R,R)-Tartaric acid; Dihydroxyfumarate; 2-Phosphoglycolate; 4-Hydroxy-2-oxoglutarate; 2-Hydroxy-3-oxopropanoate; D-Ribulose 1,5-bisphosphate; (R)-Methylmalonyl-CoA; Ethylene glycol; Mesaconate; 3-Ethylmalate; 3-Oxalomalate; 3-Propylmalate; Formyl phosphate; 2-Hydroxy-3-oxoadipate; 2-Hydroxy-3-oxosuccinate; trans-2,3-Epoxysuccinate; (R)-3-Hydroxybutanoyl-CoA; L-threo-3-Methylaspartate; L-Malyl-CoA; L-erythro-3-Methylmalyl-CoA; 2-Methylfumaryl-CoA; N-Formylderivatives; (2S)-Ethylmalonyl-CoA; (2S)-Methylsuccinyl-CoA; (2R)-Ethylmalonyl-CoA; D-Ribulose 1-phosphate

Modules complete in this genome:
* Glyoxylate cycle (M00012)
* Glycine cleavage system (M00621)

Related pathways:
* Glycolysis / Gluconeogenesis; Citrate cycle (TCA cycle); Pentose phosphate pathway; Ascorbate and aldarate metabolism; Fatty acid degradation; Purine metabolism; Alanine, aspartate and glutamate metabolism; Glycine, serine and threonine metabolism; Pyruvate metabolism; Carbon fixation by Calvin cycle; Vitamin B6 metabolism; Nitrogen metabolism
